One subsystem of iCN718 strain model 470.2026, a genome-scale metabolic model of Acinetobacter baumannii strain 470.2026: 13 reactions and 13 genes.

reaction | equation | compartment | EC | gene rule | PMID
Arabinose-5-phosphate isomerase | D-Ribulose 5-phosphate ⇌ D-Arabinose 5-phosphate | cytosol | 5.3.1.13 | ABAYE2492 | -
3-deoxy -D-manno-octulosonic -acid 8-phosphate synthase | D-Arabinose 5-phosphate + H2O + Phosphoenolpyruvate → 3-Deoxy-D-manno-octulosonate 8-phosphate + Phosphate | cytosol | 2.5.1.55 | ABAYE1668 | -
3-deoxy-manno-octulosonate-8-phosphatase | H2O + 3-Deoxy-D-manno-octulosonate 8-phosphate → 3-Deoxy-D-manno-2-octulosonate + Phosphate | cytosol | 3.1.3.45 | ABAYE2491 | -
3-deoxy-manno-octulosonate cytidylyltransferase | CTP C9H12N3O14P3 + 3-Deoxy-D-manno-2-octulosonate → CMP-3-deoxy-D-manno-octulosonate + Diphosphate | cytosol | 2.7.7.38 | ABAYE2076 | -
3-deoxy-D-manno-octulosonic acid transferase | CMP-3-deoxy-D-manno-octulosonate + 2,3,2'3'-Tetrakis(beta-hydroxymyristoyl)-D-glucosaminyl-1,6-beta-D-glucosamine 1,4'-bisphosphate → CMP C9H12N3O8P + H+ + KDO-lipid IV(A) | cytosol | 2.4.99.12 | ABAYE0175 | -
3-deoxy-D-manno-octulosonic acid transferase | CMP-3-deoxy-D-manno-octulosonate + KDO-lipid IV(A) → CMP C9H12N3O8P + H+ + KDO(2)-lipid IV(A) | cytosol | 2.4.99.13 | ABAYE0175 | -
UNGSA1 | Tetradecanoyl-ACP + UDP-N-acetyl-D-glucosamine → Acyl carrier protein + UDP-3-O-(3-hydroxytetradecanoyl)-N-acetylglucosamine | cytosol | - | ABAYE1587 | -
UDP-3-O-acetylglucosamine deacetylase | H2O + UDP-3-O-(3-hydroxytetradecanoyl)-N-acetylglucosamine → Acetate + UDP-3-O-(3-hydroxytetradecanoyl)-D-glucosamine | cytosol | 3.5.1.108 | ABAYE0154 | -
UNGSA2 | Tetradecanoyl-ACP + UDP-3-O-(3-hydroxytetradecanoyl)-D-glucosamine → Acyl carrier protein + H+ + UDP-2,3-bis(3-hydroxytetradecanoyl)glucosamine | cytosol | - | ABAYE1585 | -
Lipid A disaccaride synthase | 2,3-Bis(3-hydroxytetradecanoyl)-beta-D-glucosaminyl 1-phosphate + UDP-2,3-bis(3-hydroxytetradecanoyl)glucosamine → H+ + Lipid A Disaccharide + UDP C9H11N2O12P2 | cytosol | 2.4.1.182 | ABAYE1983 | -
Tetraacyldisaccharide 4'kinase | ATP C10H12N5O13P3 + Lipid A Disaccharide → ADP C10H12N5O10P2 + H+ + 2,3,2'3'-Tetrakis(beta-hydroxymyristoyl)-D-glucosaminyl-1,6-beta-D-glucosamine 1,4'-bisphosphate | cytosol | 2.7.1.130 | ABAYE2077 | -
UDDH23 | H2O + UDP-2,3-bis(3-hydroxytetradecanoyl)glucosamine → H+ + 2,3-Bis(3-hydroxytetradecanoyl)-beta-D-glucosaminyl 1-phosphate + UMP C9H11N2O9P | cytosol | - | ABAYE1453 | -
LAULKD | KDO2-(lauroyl)-lipid4 + Tetradecanoyl-ACP → Acyl carrier protein + KDO(2)-lipid IV(A) | cytosol | - | ABAYE0885 or ABAYE3343 | -

Subsystem: Lipopolysaccharide biosynthesis